One subsystem of Generated by homology with MetaCyc database (JunGeng/Microbiota-D3), a genome-scale metabolic model of Bacteroides ovatus: 9 reactions and 6 genes.

1. GTP cyclohydrolase II, EC 3.5.4.25
   GTP + 3 H2O => 2,5-diamino-6-(5-phospho-D-ribosylamino)pyrimidin-4(3H)-one + formate + diphosphate + 2 H+  (system)
   Genes: Bovatus_RS11660

2. diaminohydroxyphosphoribosylaminopyrimidine deaminase, EC 3.5.4.26
   2,5-diamino-6-(5-phospho-D-ribosylamino)pyrimidin-4(3H)-one + H+ + H2O => ammonium + 5-amino-6-(5-phospho-D-ribosylamino)uracil  (system)
   Genes: ribD

3. 5-amino-6-(5-phosphoribosylamino)uracil reductase, EC 1.1.1.193
   5-amino-6-(5-phospho-D-ribosylamino)uracil + NADPH + H+ => 5-amino-6-(5-phospho-D-ribitylamino)uracil + NADP+  (system)
   Genes: ribD

4. 5-amino-6-(5-phospho-D-ribitylamino)uracil phosphatase, EC 3.1.3.104
   5-amino-6-(5-phospho-D-ribitylamino)uracil + H2O => 5-amino-6-(D-ribitylamino)uracil + phosphate  (system)
   Genes: Bovatus_RS14730

5. 6,7-dimethyl-8-ribityllumazine synthase, EC 2.5.1.78
   5-amino-6-(D-ribitylamino)uracil + 1-deoxy-L-glycero-tetrulose 4-phosphate => 6,7-dimethyl-8-(1-D-ribityl)lumazine + H+ + phosphate + 2 H2O  (system)
   Genes: ribH

6. riboflavine synthetase;riboflavin synthase;riboflaving synthase, EC 2.5.1.9
   2 6,7-dimethyl-8-(1-D-ribityl)lumazine + H+ => 5-amino-6-(D-ribitylamino)uracil + riboflavin  (system)
   Genes: Bovatus_RS06545

7. riboflavin kinase, EC 2.7.1.26
   ATP + riboflavin => ADP + FMN + H+  (system)
   Genes: Bovatus_RS13050

8. FAD synthetase;FMN adenylyltransferase, EC 2.7.7.2
   ATP + FMN + H+ => FAD + diphosphate  (system)
   Genes: Bovatus_RS13050

9. 3,4-dihydroxy-2-butanone-4-phosphate synthase;3,4-dihydroxy-2-butanone 4-phosphate synthase;3,4 dihydroxy-2-butanone-4-phosphate synthase, EC 4.1.99.12
   D-ribulose 5-phosphate => 1-deoxy-L-glycero-tetrulose 4-phosphate + formate + H+  (system)
   Genes: Bovatus_RS11660

Genes: Bovatus_RS11660, Bovatus_RS13050, Bovatus_RS14730, ribD, Bovatus_RS06545, ribH

Subsystem: flavin biosynthesis I (bacteria and plants)